A KEGG organism pathway
Organism: Tenericutes bacterium MO-XQ (Prokaryotes > Bacteria > Mycoplasmatota > unclassified Tenericutes)
Genes are placed on KEGG's reference pathway by orthology. The organism may not use every step.

## Reactions
  Catechol => 2-Hydroxymuconate semialdehyde. Catechol + Oxygen <=> 2-Hydroxymuconate semialdehyde (R00816, EC 1.13.11.2). Catalysed by catechol 2,3-dioxygenase: BK010_01590.
  Acetaldehyde => Acetyl-CoA. Acetaldehyde + CoA + NAD+ <=> Acetyl-CoA + NADH + H+ (R00228, EC 1.2.1.10). Catalysed by acetaldehyde dehydrogenase / alcohol dehydrogenase: BK010_10665.
  4-Methylcatechol => 2-Hydroxy-5-methyl-cis,cis-muconic semialdehyde. 4-Methylcatechol + Oxygen <=> 2-Hydroxy-5-methyl-cis,cis-muconic semialdehyde (R05295, EC 1.13.11.2). Catalysed by catechol 2,3-dioxygenase: BK010_01590.
  2,3-Dihydroxytoluene => 2-Hydroxy-6-keto-2,4-heptadienoate. 2,3-Dihydroxytoluene + Oxygen <=> 2-Hydroxy-6-keto-2,4-heptadienoate (R04089, EC 1.13.11.2). Catalysed by catechol 2,3-dioxygenase: BK010_01590.
  3-Vinylcatechol => 2-Hydroxy-6-oxoocta-2,4,7-trienoate. 3-Vinylcatechol + Oxygen <=> 2-Hydroxy-6-oxoocta-2,4,7-trienoate (R05404, EC 1.13.11.2). Catalysed by catechol 2,3-dioxygenase: BK010_01590.
  1-Hydroxymethylnaphthalene => 1-Naphthaldehyde. 1-Hydroxymethylnaphthalene + NAD+ <=> 1-Naphthaldehyde + NADH + H+ (R06917, EC 1.1.1.1). Catalysed by acetaldehyde dehydrogenase / alcohol dehydrogenase: BK010_10665.
  (2-Naphthyl)methanol => 2-Naphthaldehyde. (2-Naphthyl)methanol + NAD+ <=> 2-Naphthaldehyde + NADH + H+ (R06927, EC 1.1.1.1). Catalysed by acetaldehyde dehydrogenase / alcohol dehydrogenase: BK010_10665.

Name of this pathway: Degradation of aromatic compounds - Tenericutes bacterium MO-XQ
KEGG pathway tbm01220
Class: Pathway map

Microorganisms are known to be capable of degrading diverse chemical substances including man-made chemicals in the environment that are mostly aromatic compounds. This diagram illustrates combination patterns of reaction modules for biodegradation of aromatic compounds, consisting of three main types of ring dihydroxylation modules, followed by meta- or ortho-cleavage modules, together with an optional preprocessing module for converting methyl group to carboxyl group on the aromatic ring.
